One subsystem of Path2Models BMID000000140404, a genome-scale metabolic model of Rattus norvegicus: 7 reactions and 11 genes.
The model assigns no subsystems; reactions are grouped by the KEGG pathway of their KEGG reaction, so a group may be only a fragment of its pathway. Arrows are two-way because the pipeline did not curate directions.

1. L-Phenylalanine:2-oxoglutarate aminotransferase, EC 2.6.1.1, 2.6.1.24, 2.6.1.42, 2.6.1.5, 2.6.1.57, 2.6.1.58, 2.6.1.60, 2.6.1.7, 2.6.1.9
   2-oxoglutarate + L-phenylalanine <=> keto-phenylpyruvate + L-glutamate  (intracellular)
   Genes: Tat or Got1 or Got2 or Il4i1 or 4930438A08Rikl or Lao1

2. L-phenylalanine:pyruvate aminotransferase, EC 2.6.1.58
   pyruvate + L-phenylalanine <=> keto-phenylpyruvate + L-alanine zwitterion  (intracellular)
   Genes: Il4i1 or Got1 or Tat or Got2 or 4930438A08Rikl or Lao1

3. cocaine benzoylhydrolase, EC 3.1.1.1, 3.1.1.84
   H2O + cocaine <=> H(+) + benzoate + ecgonine methyl ester  (intracellular)
   Genes: Ces1d or Ces1dl1 or Ces1e

4. R08430, EC 2.3.1.-
   CoA + cocaine <=> ecgonine methyl ester + benzoyl-CoA  (intracellular)
   Genes: Ces1d or Ces1dl1 or Ces1e

5. R08414
   L-1-piperideine-6-carboxylate <=> L-pipecolate  (intracellular)
   Genes: Pipox

6. primary-amine oxidase, EC 1.4.3.21, 1.4.3.6
   H(+) + NH4(+) + 1-methylpyrrolinium + hydrogen peroxide <=> H(+) + N-methylputrescinium(2+) + dioxygen  (intracellular)
   Genes: Aoc3

7. primary-amine oxidase, EC 1.4.3.21
   H(+) + H2O + dioxygen + cadaverine <=> H(+) + NH4(+) + hydrogen peroxide + 5-aminopentanal  (intracellular)
   Genes: Aoc3

Subsystem: Tropane, piperidine and pyridine alkaloid biosynthesis